One subsystem of Generated by homology with MetaCyc database (JunGeng/Microbiota-D3), a genome-scale metabolic model of an organism or community that the file does not name: 3 reactions and 3 genes.

- L-ascorbate 6-phosphate + H2O → 3-keto-L-gulonate 6-phosphate in the system. L-ascorbate-6-phosphate lactonase, encoded by WP_024854210.1.
- L-xylulose 5-phosphate → L-ribulose 5-phosphate in the system. L-ribulose-5-phosphate 3-epimerase (EC 5.1.3.22), encoded by WP_024854215.1.
- L-ribulose 5-phosphate ⇌ D-xylulose 5-phosphate in the system. L-ribulose-5-phosphate 4-epimerase (EC 5.1.3.4), encoded by WP_024854217.1.

Genes: WP_024854210.1, WP_024854217.1, WP_024854215.1

Subsystem: L-ascorbate degradation I (bacterial, anaerobic)